One subsystem of AGORA2 Escherichia coli P0305260 15, a genome-scale metabolic model of Escherichia coli P0305260 15, version 2.01: 11 reactions and 13 genes.

1. Acetyl Coenzyme A C-Acetyltransferase, EC 2.3.1.9
   2 Acetyl-CoA ⇌ Acetoacetyl-CoA + CoA  (cytosol)
   Genes: (ECP030526015_RS20915 or ECP030526015_RS12820 or ECP030526015_RS12195) or (ECP030526015_RS20915 or ECP030526015_RS15310 or ECP030526015_RS12820 or ECP030526015_RS12195)

2. anthranilate synthase, EC 4.1.3.27
   chorismate + L-glutamine → anthranilate + L-glutamate + H+ + Pyruvate  (cytosol)
   Genes: 1116088.3.1399_1.peg

3. anthranilate phosphoribosyltransferase, EC 2.4.2.18
   anthranilate + 5-Phospho-alpha-D-ribose 1-diphosphate → Diphosphate + N-(5-Phospho-D-ribosyl)anthranilate  (cytosol)
   Genes: 1116088.3.1398_5.peg

4. phosphoribosylanthranilate isomerase, EC 5.3.1.24
   N-(5-Phospho-D-ribosyl)anthranilate ⇌ 1-(2-Carboxyphenylamino)-1-deoxy-D-ribulose 5-phosphate  (cytosol)
   Genes: 1116088.3.1397_9_6.peg

5. indole-3-glycerol-phosphate synthase, EC 4.1.1.48
   1-(2-Carboxyphenylamino)-1-deoxy-D-ribulose 5-phosphate + H+ → C-(3-Indolyl)-glycerol 3-phosphate + CO2 + H2O  (cytosol)
   Genes: 1116088.3.1397_9_6.peg

6. tryptophan synthase (indoleglycerol phosphate), EC 4.2.1.20
   C-(3-Indolyl)-glycerol 3-phosphate + L-serine → Glyceraldehyde 3-phosphate + H2O + L-tryptophan  (cytosol)
   Genes: 1116088.3.1395_10.peg or 1116088.3.1396_11.peg

7. (1S,2R)-1-C-(indol-3-yl)glycerol 3-phosphate, EC 4.2.1.20
   C-(3-Indolyl)-glycerol 3-phosphate ⇌ Glyceraldehyde 3-phosphate + Indole  (cytosol)
   Genes: ECP030526015_RS07180 and ECP030526015_RS07185

8. tryptophan synthase (indole), EC 4.2.1.122, 4.2.1.20
   Indole + L-serine → H2O + L-tryptophan  (cytosol)
   Genes: ECP030526015_RS07180 and ECP030526015_RS07185

9. Tryptophan 2-monooxygenase, EC 1.13.12.3
   O2 + L-tryptophan → CO2 + H2O + Indole-3-acetamide  (cytosol)

10. Tryptophanase (L-tryptophan) irreversible
   H2O + L-tryptophan → Indole + Ammonium + Pyruvate  (cytosol)

11. anthranilate synthase 2, EC 4.1.3.27
   chorismate + Ammonium → anthranilate + H2O + H+ + Pyruvate  (cytosol)
   Genes: ECP030526015_RS07200 and ECP030526015_RS07195

Subsystem: Tryptophan metabolism